AGORA2 Escherichia coli O08: Glycine, serine, alanine, and threonine metabolism
Organism: Escherichia coli O08
22 reactions and 40 genes.

1. Aminoacetone:Oxygen Oxidoreductase (Deaminating) (Flavin-Containing) (AACTOOR), EC 1.4.3.21, 1.4.3.4, 1.4.3.6
   ammonioacetone + H2O + O2 -> Hydrogen peroxide + methylglyoxal + Ammonium  (cytosol)
   Genes: C202_RS17395
   Rhea 28189; KEGG R02529; MetaNetX MNXR95149

2. aspartate kinase, irreversible (ASPKi)
   L-aspartate + ATP -> 4-Phospho-L-aspartate + ADP  (cytosol)
   Genes: 1227814.3.3950.peg or 1227814.3.4030.peg or 1227814.3.4454.peg

3. aspartate-semialdehyde dehydrogenase (ASAD), EC 1.2.1.11
   L-Aspartate 4-semialdehyde + NADP+ + phosphate <-> 4-Phospho-L-aspartate + H+ + NADPH  (cytosol)
   Genes: 1227814.3.2297_2.peg or 1227814.3.3418_2.peg
   MetaNetX MNXR832

4. choline dehydrogenase (CHOLD), EC 1.1.1.-, 1.1.1.1
   Choline + NAD+ -> betaine aldehyde + H+ + NADH  (cytosol)
   Genes: C202_RS22545 or (C202_RS06725 or C202_RS03035 or WP_001389176.1 or C202_RS22450 or C202_RS18175 or WP_000737352.1 or C202_RS16970 or WP_000855625.1 or WP_001058802.1)
   Rhea 33054; KEGG R08557; MetaNetX MNXR96697

5. betaine-aldehyde dehydrogenase (BETALDHx), EC 1.2.1.8
   betaine aldehyde + H2O + NAD+ -> glycine betaine + 2 H+ + NADH  (cytosol)
   Genes: C202_RS22540
   Rhea 15308; KEGG R02565; MetaNetX MNXR96237

6. betaine-aldehyde dehydrogenase (BETALDHy), EC 1.2.1.8
   betaine aldehyde + H2O + NADP+ -> glycine betaine + 2 H+ + NADPH  (cytosol)
   Genes: C202_RS22540
   Rhea 30070; KEGG R02566; MetaNetX MNXR96238

7. homoserine dehydrogenase (NADH) (HSDx), EC 1.1.1.3
   L-homoserine + NAD+ <-> L-Aspartate 4-semialdehyde + H+ + NADH  (cytosol)
   Genes: 1227814.3.3950_1.peg or 1227814.3.4454_1.peg
   MetaNetX MNXR3044

8. homoserine dehydrogenase (NADPH) (HSDy), EC 1.1.1.3
   L-homoserine + NADP+ <-> L-Aspartate 4-semialdehyde + H+ + NADPH  (cytosol)
   Genes: 1227814.3.3950.peg or 1227814.3.4454.peg
   MetaNetX MNXR3045

9. homoserine kinase (HSK), EC 2.7.1.39
   ATP + L-homoserine -> ADP + H+ + O-phosphonato-L-homoserine(2-)  (cytosol)
   Genes: 1227814.3.4455_6.peg
   Rhea 13988; KEGG R01771; MetaNetX MNXR100737

10. Threonine Synthase (THRS), EC 4.2.3.1
   H2O + O-phosphonato-L-homoserine(2-) -> phosphate + L-threonine  (cytosol)
   Genes: 1227814.3.4456.peg
   KEGG R01466; MetaNetX MNXR104846

11. Threonine aldolase (THRAi)
   L-threonine -> Acetaldehyde + Glycine  (cytosol)
   Genes: 1227814.3.828.peg

12. glycine-cleavage complex (GCCa), EC 1.4.4.2
   Glycine + H+ + Lipoylprotein -> S-Aminomethyldihydrolipoylprotein + CO2  (cytosol)
   Genes: C202_RS10125
   MetaNetX MNXR55549

13. glycine cleavage complex (GCCb), EC 2.1.2.10
   S-Aminomethyldihydrolipoylprotein + 5,6,7,8-Tetrahydrofolate -> Dihydrolipolprotein + 5,10-Methylenetetrahydrofolate + Ammonium  (cytosol)
   Genes: (C202_RS10120 and C202_RS10115) or (C202_RS12140 or WP_000173474.1 or WP_001028614.1)
   MetaNetX MNXR82977

14. glycine-cleavage complex (GCCc), EC 1.8.1.4
   Dihydrolipolprotein + NAD+ -> H+ + Lipoylprotein + NADH  (cytosol)
   Genes: C202_RS23415 or (C202_RS10120 and C202_RS10125) or (unknown gene and C202_RS10120 and unknown gene)
   MetaNetX MNXR2572

15. Glycine Hydroxymethyltransferase, Reversible (GHMT2r), EC 2.1.2.1
   L-serine + 5,6,7,8-Tetrahydrofolate <-> Glycine + H2O + 5,10-Methylenetetrahydrofolate  (cytosol)
   Genes: 1227814.3.2519.peg
   Rhea 15484; KEGG R00945; MetaNetX MNXR100142

16. glycine C-acetyltransferase (GLYAT), EC 2.3.1.29
   Acetyl-CoA + Glycine <-> L-2-amino-3-oxobutanoic acid + CoA  (cytosol)
   Genes: 1227814.3.2985_5.peg or 1227814.3.3624_4.peg
   MetaNetX MNXR69171

17. L-threonine dehydrogenase (THRD), EC 1.1.1.103
   NAD+ + L-threonine -> L-2-amino-3-oxobutanoic acid + H+ + NADH  (cytosol)
   Genes: 1227814.3.3623.peg
   MetaNetX MNXR69968

18. L-Threonine Deaminase (THRD_L), EC 4.3.1.19
   L-threonine -> 2-Oxobutanoate + Ammonium  (cytosol)
   Genes: 1227814.3.3122_2.peg or 1227814.3.3781_3.peg
   KEGG R00996; MetaNetX MNXR104714

19. O-carbamoyl-L-serine ammonia-lyase (decarboxylating; pyruvate-forming) (OCSERAL)
   H2O + H+ + O-Carbamoyl-L-serine <-> CO2 + 2 Ammonium + Pyruvate  (cytosol)
   Genes: WP_000626410.1

20. Phosphoserine Transaminase (PSERT), EC 2.6.1.52
   3-phosphonatooxypyruvate(3-) + L-glutamate -> 2-Oxoglutarate + O-Phospho-L-serine  (cytosol)
   Genes: 1227814.3.867_2.peg
   Rhea 14332; KEGG R04173; MetaNetX MNXR103225

21. Phosphoserine Phosphatase (L-Serine) (PSP_L), EC 3.1.3.3
   H2O + O-Phospho-L-serine -> phosphate + L-serine  (cytosol)
   Genes: 1227814.3.4437_4.peg
   Rhea 21211; KEGG R00582; MetaNetX MNXR103260

22. d_Serine deaminase (SERD_D), EC 4.3.1.18
   D-serine -> Ammonium + Pyruvate  (cytosol)
   Genes: WP_000426426.1 or C202_RS12775
   MetaNetX MNXR84189

Genes: C202_RS17395, 1227814.3.2297_2.peg, 1227814.3.3418_2.peg, 1227814.3.3950.peg, 1227814.3.4030.peg, 1227814.3.4454.peg, C202_RS22540, C202_RS22545, C202_RS06725, C202_RS03035, WP_001389176.1, C202_RS22450, C202_RS18175, WP_000737352.1, C202_RS16970, WP_000855625.1, WP_001058802.1, C202_RS10125, C202_RS10120, C202_RS10115, C202_RS12140, WP_000173474.1, WP_001028614.1, C202_RS23415, 1227814.3.2519.peg, 1227814.3.2985_5.peg, 1227814.3.3624_4.peg, 1227814.3.3950_1.peg, 1227814.3.4454_1.peg, 1227814.3.4455_6.peg, WP_000626410.1, 1227814.3.867_2.peg, 1227814.3.4437_4.peg, WP_000426426.1, C202_RS12775, 1227814.3.828.peg, 1227814.3.3623.peg, 1227814.3.3122_2.peg, 1227814.3.3781_3.peg, 1227814.3.4456.peg